# Riboflavin metabolism - Pseudomonas chlororaphis PCL1606
KEGG pathway pcz00740
Organism: Pseudomonas chlororaphis PCL1606 (Prokaryotes > Bacteria > other Gammaproteobacteria > Pseudomonas)
Projected from a reference pathway through KEGG orthologs, so not all of it need apply to this organism.
Only part of this genome's gene assignments is listed here.
Class: Metabolism > Metabolism of cofactors and vitamins

Riboflavin biosynthesis, plants and bacteria, GTP => riboflavin/FMN/FAD (module M00125, complete in this genome)
(1) GTP => 2,5-Diamino-6-(5-phospho-D-ribosylamino)pyrimidin-4(3H)-one. GTP + 4 H2O <=> Formate + 2,5-Diamino-6-(5-phospho-D-ribosylamino)pyrimidin-4(3H)-one + 2 Orthophosphate (R00425, EC 3.5.4.25). Catalysed by GTP cyclohydrolase II: PCL1606_07470; 3,4-dihydroxy 2-butanone 4-phosphate synthase / GTP cyclohydrolase II: PCL1606_07410.
(2) 2,5-Diamino-6-(5-phospho-D-ribosylamino)pyrimidin-4(3H)-one => 5-Amino-6-(5'-phosphoribosylamino)uracil. 2,5-Diamino-6-(5-phospho-D-ribosylamino)pyrimidin-4(3H)-one + H2O <=> 5-Amino-6-(5'-phosphoribosylamino)uracil + Ammonia (R03459, EC 3.5.4.26). Catalysed by diaminohydroxyphosphoribosylaminopyrimidine deaminase / 5-amino-6-(5-phosphoribosylamino)uracil reductase: PCL1606_07390.
(3) 5-Amino-6-(5'-phosphoribosylamino)uracil => 5-Amino-6-(5'-phospho-D-ribitylamino)uracil. 5-Amino-6-(5'-phospho-D-ribitylamino)uracil + NADP+ <=> 5-Amino-6-(5'-phosphoribosylamino)uracil + NADPH + H+ (R03458, EC 1.1.1.193). Catalysed by diaminohydroxyphosphoribosylaminopyrimidine deaminase / 5-amino-6-(5-phosphoribosylamino)uracil reductase: PCL1606_07390.
(4) 5-Amino-6-(5'-phospho-D-ribitylamino)uracil => 5-Amino-6-(1-D-ribitylamino)uracil. 5-Amino-6-(5'-phospho-D-ribitylamino)uracil + H2O <=> 5-Amino-6-(1-D-ribitylamino)uracil + Orthophosphate (R07280, EC 3.1.3.104). Catalysed by FMN hydrolase / 5-amino-6-(5-phospho-D-ribitylamino)uracil phosphatase: PCL1606_02010.
(5) New starting compound: D-Ribulose 5-phosphate => L-3,4-Dihydroxybutan-2-one 4-phosphate. D-Ribulose 5-phosphate <=> L-3,4-Dihydroxybutan-2-one 4-phosphate + Formate (R07281, EC 4.1.99.12). Catalysed by 3,4-dihydroxy 2-butanone 4-phosphate synthase / GTP cyclohydrolase II: PCL1606_07410.
(6) 5-Amino-6-(1-D-ribitylamino)uracil + L-3,4-Dihydroxybutan-2-one 4-phosphate => 6,7-Dimethyl-8-(D-ribityl)lumazine. 5-Amino-6-(1-D-ribitylamino)uracil + L-3,4-Dihydroxybutan-2-one 4-phosphate <=> 6,7-Dimethyl-8-(D-ribityl)lumazine + 2 H2O + Orthophosphate (R04457, EC 2.5.1.78). Catalysed by 6,7-dimethyl-8-ribityllumazine synthase: PCL1606_07420, PCL1606_16740.
(7) 6,7-Dimethyl-8-(D-ribityl)lumazine => Riboflavin. 2 6,7-Dimethyl-8-(D-ribityl)lumazine <=> Riboflavin + 5-Amino-6-(1-D-ribitylamino)uracil (R00066, EC 2.5.1.9). Catalysed by riboflavin synthase: PCL1606_07400.
(8) Riboflavin => FMN. ATP + Riboflavin <=> ADP + FMN (R00549, EC 2.7.1.26). Catalysed by riboflavin kinase / FMN adenylyltransferase: PCL1606_09380.
(9) FMN => FAD. ATP + FMN <=> Diphosphate + FAD (R00161, EC 2.7.7.2). Catalysed by riboflavin kinase / FMN adenylyltransferase: PCL1606_09380.

Further reactions
FMN => Riboflavin. FMN + H2O <=> Riboflavin + Orthophosphate (R00548, EC 3.1.3.102, 3.1.3.2). Catalysed by acid phosphatase (class A): PCL1606_16570; tartrate-resistant acid phosphatase type 5: PCL1606_53110; FMN hydrolase / 5-amino-6-(5-phospho-D-ribitylamino)uracil phosphatase: PCL1606_02010.
FMN => Reduced FMN. Reduced FMN + NAD+ <=> FMN + NADH + H+ (R05705, EC 1.5.1.36). Catalysed by flavin reductase (NADH): PCL1606_27170.
Reduced FMN => Dimethylbenzimidazole. Reduced FMN + Oxygen <=> Dimethylbenzimidazole + D-Erythrose 4-phosphate + H2O (R09083, EC 1.13.11.79). Catalysed by 5,6-dimethylbenzimidazole synthase: PCL1606_17510.
Dimethylallyl phosphate + Reduced FMN => Prenylated FMNH2. Dimethylallyl phosphate + Reduced FMN <=> Prenylated FMNH2 + Orthophosphate (R11225, EC 2.5.1.129). Catalysed by flavin prenyltransferase: PCL1606_07990.
FMN => Reduced FMN. Reduced FMN + NADP+ <=> FMN + NADPH + H+ (R05706, EC 1.5.1.38). Catalysed by FMN reductase: PCL1606_02790, PCL1606_20070.
Riboflavin => Reduced riboflavin. Reduced riboflavin + NAD+ <=> Riboflavin + NADH + H+ (R09750, EC 1.5.1.36). Catalysed by flavin reductase (NADH): PCL1606_27170.
FAD => FADH2. FADH2 + NAD+ <=> FAD + NADH + H+ (R09748, EC 1.5.1.36). Catalysed by flavin reductase (NADH): PCL1606_27170.
Dimethylallyl diphosphate => Dimethylallyl phosphate. Dimethylallyl diphosphate + H2O <=> Dimethylallyl phosphate + Orthophosphate (R12896, EC 3.6.1.-). Catalysed by ADP-ribose diphosphatase: PCL1606_37400, PCL1606_55500.

Modules complete in this genome
Riboflavin biosynthesis, plants and bacteria, GTP => riboflavin/FMN/FAD (M00125)
